Pathway: Naphthalene degradation - Mycobacterium tuberculosis Haarlem
KEGG pathway mtul00626
Organism: Mycobacterium tuberculosis Haarlem (Prokaryotes > Bacteria > Actinomycetota > Mycobacterium)
The steps and any description are KEGG's general ones. This genome's genes are matched to them by orthology.
Class: Metabolism > Xenobiotics biodegradation and metabolism

Reactions:
  1-Hydroxymethylnaphthalene => 1-Naphthaldehyde. 1-Hydroxymethylnaphthalene + NAD+ <=> 1-Naphthaldehyde + NADH + H+ (R06917, EC 1.1.1.1). Catalysed by alcohol dehydrogenase: TBHG_01512; S-(hydroxymethyl)glutathione dehydrogenase / alcohol dehydrogenase: TBHG_00753; alcohol dehydrogenase, propanol-preferring: TBHG_01817.
  (2-Naphthyl)methanol => 2-Naphthaldehyde. (2-Naphthyl)methanol + NAD+ <=> 2-Naphthaldehyde + NADH + H+ (R06927, EC 1.1.1.1). Catalysed by alcohol dehydrogenase: TBHG_01512; S-(hydroxymethyl)glutathione dehydrogenase / alcohol dehydrogenase: TBHG_00753; alcohol dehydrogenase, propanol-preferring: TBHG_01817.
